Organism: Saccharomyces cerevisiae
Category: Metabolite Pathway / Metabolic

## Summary
The biosynthesis of cardiolipin (CL) begins in the endoplasmic reticulum. Glycerone phosphate interacts with an NADPH resulting in the release of NADP and glycerol 3-phosphate. Glycerol 3-phosphate reacts with glycerol-3-phosphate O-acyltransferase resulting in the release of 1-acyl-sn-glycerol 3-phosphate (lysophosphatidic acid or LysoPA). The resulting compound reacts with an acyl-CoA via lysophosphatidate acyltransferase, resulting in the release of a phosphatidic acid (PA or 1,2-diacyl-sn-glycerol 3-phosphate). Phosphatidic acid is transported to the mitochondrial outer membrane. Once in, it gets transported into the mitochondrial inner membrane. The phosphatidic acid reacts with cytidine triphosphate through a phosphatidate cytidyltransferase resulting in the release of a CDP-diacylglycerol (CDP-DG). The resulting compound reacts with a glycerol 3-phosphate through a CDP-diacylglycerol-glycerol-3-phosphate 3-phosphatidyltransferase resulting in the release of cytidine monophosphate and phosphatidylglycerophosphate (PGP). PGP reacts with phosphatidylglycerophosphatase GEP4 resulting in the release of phosphatidylglycerol (PG). PG reacts with a CDP-DG through a cardiolipin synthase resulting in the release of CL and cytidine monophosphate. Cardiolipin remodelling begins with the removal of an acyl chain to form 1-monolysocardiolipin (1-MLCL) via the lipase Cld1p. This is followed by the enzyme Taz1p transferring an acyl chain from a phospholipid (e.g. phosphatidylcholine) to reform cardiolipin.

## Steps
1. Hydrogen Ion + Glycerone phosphate + NADPH => NADP + Glycerol 3-phosphate
2. (2E)-Hexadecenoyl-CoA + Glycerol 3-phosphate => Coenzyme A + 1-palmitoylglycerol 3-phosphate; enzyme: Glycerol-3-phosphate O-acyltransferase (GPT2, SCT1)
3. Palmityl-CoA + 1-palmitoylglycerol 3-phosphate => Coenzyme A + PA(12:0/14:1(11Z)); enzyme: oleoyl-CoA: lysophosphatidate acyltransferase (LOA1, ALE1, TGL4, SLC1, TGL5)
4. Transport: PA(12:0/14:1(11Z)) [Endoplasmic Reticulum] => PA(12:0/14:1(11Z)) [Mitochondrial Outer Membrane]; transporter: ERMES COMPLEX (MMM1, MDM12, MDM10, MDM34)
5. Transport: PA(12:0/14:1(11Z)) [Mitochondrial Outer Membrane] => PA(12:0/14:1(11Z)) [Inner Membrane]; transporter: Ups1/Mdm35p heterodimer (UPS1, MDM35)
6. PA(12:0/14:1(11Z)) + Cytidine triphosphate + Hydrogen Ion => CDP-DG(12:0/14:1(11Z)) + Pyrophosphate; enzyme: Phosphatidate cytidylyltransferase (CDS1, TAM41); EC 2.7.7.41
7. CDP-DG(12:0/14:1(11Z)) + Glycerol 3-phosphate => Cytidine monophosphate + PGP(16:0/16:0) + Hydrogen Ion; enzyme: CDP-diacylglycerol--glycerol-3-phosphate 3-phosphatidyltransferase (PGS1); EC 2.7.8.5
8. Water + PGP(16:0/16:0) => PG(16:0/16:0) + Phosphate; enzyme: Phosphatidylglycerophosphatase GEP4, mitochondrial (GEP4); EC 3.1.3.27
9. PG(16:0/16:0) + CDP-DG(16:0/26:0) => Cytidine monophosphate + Hydrogen Ion + CL(12:0/14:1(11Z)/16:0/26:0); enzyme: Cardiolipin synthase (CMP-forming) (CRD1); EC 2.7.8.41
10. CL(12:0/14:1(11Z)/16:0/26:0) => CL(12:0/14:1(11Z)/16:0/26:0) (the change is not specified)
11. CL(12:0/14:1(11Z)/16:0/26:0) => 1-MLCL(0:0/16:0/16:0/16:0); enzyme: lipase Cldp1 (CENPK1137D_3078)
12. 1-MLCL(0:0/16:0/16:0/16:0) => 2-MLCL(16:0/16:0/16:0/0:0)
13. 2-MLCL(16:0/16:0/16:0/0:0) => 2-MLCL(16:0/16:0/16:0/0:0) (the change is not specified)
14. 2-MLCL(16:0/16:0/16:0/0:0) => CL(12:0/14:1(11Z)/16:0/26:0); enzyme: transacylase Taz1p (CENPK1137D_1833)

## Proteins
Glycerol-3-phosphate O-acyltransferase 2 (GPT2, P36148); Glycerol-3-phosphate O-acyltransferase 1 (SCT1, P32784); acyl-CoA:lyso-phospholipid acyltransferase (ALE1, Q08548); Probable 1-acyl-sn-glycerol-3-phosphate acyltransferase (SLC1, P33333); Lipase 4 (TGL4, P36165); Lysophosphatidic acid:oleoyl-CoA acyltransferase 1 (LOA1, Q06508); Lipase 5 (TGL5, Q12043); CDP-diacylglycerol--glycerol-3-phosphate 3-phosphatidyltransferase (PGS1, P25578); Phosphatidate cytidylyltransferase, mitochondrial (TAM41, P53230); Phosphatidylglycerophosphatase GEP4, mitochondrial (GEP4, P38812); Protein UPS1, mitochondrial (UPS1, Q05776); Mitochondrial distribution and morphology protein 34 (MDM34, P53083); Phosphatidate cytidylyltransferase (CDS1, P38221); Mitochondrial distribution and morphology protein 35 (MDM35, O60200); Maintenance of mitochondrial morphology protein 1 (MMM1, P41800); Mitochondrial distribution and morphology protein 10 (MDM10, P18409); Mitochondrial distribution and morphology protein 12 (MDM12, Q92328); Cardiolipin synthase (CMP-forming) (CRD1, Q07560); lipase Cldp1 (CENPK1137D_3078, N1P9W4); transacylase Taz1p (CENPK1137D_1833, N1NWI7)

## Metabolites
(2E)-Hexadecenoyl-CoA; 1-MLCL(0:0/16:0/16:0/16:0); 1-palmitoylglycerol 3-phosphate; 2-MLCL(16:0/16:0/16:0/0:0); CDP-DG(12:0/14:1(11Z)); CDP-DG(16:0/26:0); CL(12:0/14:1(11Z)/16:0/26:0); Coenzyme A; Cytidine monophosphate; Cytidine triphosphate; Glycerol 3-phosphate; Glycerone phosphate; Hydrogen Ion; NADP; NADPH; PA(12:0/14:1(11Z)); PG(16:0/16:0); PGP(16:0/16:0); Palmityl-CoA; Phosphate; Pyrophosphate; Water

## References
PMID 8196651, PMID 7961476, PMID 15210723, PMID 7476212, PMID 8789261, PMID 9169874, PMID 11544256, PMID 8196765, PMID 24374639, PMID 7608137, PMID 1332308, PMID 8972579, PMID 8203164

Pathway: Cardiolipin Biosynthesis CL(12:0/14:1(11Z)/16:0/26:0) (SMP0005631, PW006429)